# Biosynthesis of nucleotide sugars - Aggregatibacter aphrophilus NJ8700
KEGG pathway aap01250
Organism: Aggregatibacter aphrophilus NJ8700 (Prokaryotes > Bacteria > other Gammaproteobacteria > Aggregatibacter)
Genes are placed on KEGG's reference pathway by orthology. The organism may not use every step.
Class: Pathway map

UDP-MurNAc biosynthesis, Fru-6P => UDP-MurNAc (module M00995, complete in this genome)
1) D-Fructose 6-phosphate => D-Glucosamine 6-phosphate. L-Glutamine + D-Fructose 6-phosphate <=> L-Glutamate + D-Glucosamine 6-phosphate (R00768, EC 2.6.1.16). Catalysed by glutamine---fructose-6-phosphate transaminase (isomerizing): NT05HA_1806.
2) D-Glucosamine 6-phosphate => alpha-D-Glucosamine 1-phosphate. alpha-D-Glucosamine 1-phosphate <=> D-Glucosamine 6-phosphate (R02060, EC 5.4.2.10). Catalysed by phosphoglucosamine mutase: NT05HA_0992.
3) alpha-D-Glucosamine 1-phosphate => N-Acetyl-alpha-D-glucosamine 1-phosphate. Acetyl-CoA + alpha-D-Glucosamine 1-phosphate <=> CoA + N-Acetyl-alpha-D-glucosamine 1-phosphate (R05332, EC 2.3.1.157). Catalysed by bifunctional UDP-N-acetylglucosamine pyrophosphorylase / glucosamine-1-phosphate N-acetyltransferase: NT05HA_1897.
4) N-Acetyl-alpha-D-glucosamine 1-phosphate => UDP-N-acetyl-alpha-D-glucosamine. UTP + N-Acetyl-alpha-D-glucosamine 1-phosphate <=> Diphosphate + UDP-N-acetyl-alpha-D-glucosamine (R00416, EC 2.7.7.23). Catalysed by bifunctional UDP-N-acetylglucosamine pyrophosphorylase / glucosamine-1-phosphate N-acetyltransferase: NT05HA_1897.
5) UDP-N-acetyl-alpha-D-glucosamine => UDP-N-acetyl-3-(1-carboxyvinyl)-D-glucosamine. Phosphoenolpyruvate + UDP-N-acetyl-alpha-D-glucosamine <=> UDP-N-acetyl-3-(1-carboxyvinyl)-D-glucosamine + Orthophosphate (R00660, EC 2.5.1.7). Catalysed by UDP-N-acetylglucosamine 1-carboxyvinyltransferase: NT05HA_1444.
6) UDP-N-acetyl-3-(1-carboxyvinyl)-D-glucosamine => UDP-N-acetylmuramate. UDP-N-acetylmuramate + NAD+ <=> UDP-N-acetyl-3-(1-carboxyvinyl)-D-glucosamine + NADH + H+ (R03191, EC 1.3.1.98). Catalysed by UDP-N-acetylmuramate dehydrogenase: NT05HA_2018. Alternatively: UDP-N-acetylmuramate + NADP+ <=> UDP-N-acetyl-3-(1-carboxyvinyl)-D-glucosamine + NADPH + H+ (R03192, EC 1.3.1.98). Catalysed by UDP-N-acetylmuramate dehydrogenase: NT05HA_2018.

ADP-LDmanHep biosynthesis, sedoheptulose-7P => ADP-LDmanHep (module M00064, complete in this genome)
1) Sedoheptulose 7-phosphate <=> D-glycero-beta-D-manno-Heptose 7-phosphate (R05645, EC 5.3.1.28). Catalysed by D-sedoheptulose 7-phosphate isomerase: NT05HA_0199.
2) D-glycero-beta-D-manno-Heptose 7-phosphate => D-glycero-beta-D-manno-Heptose 1,7-bisphosphate. ATP + D-glycero-beta-D-manno-Heptose 7-phosphate <=> ADP + D-glycero-beta-D-manno-Heptose 1,7-bisphosphate (R05646, EC 2.7.1.167). Catalysed by D-beta-D-heptose 7-phosphate kinase / D-beta-D-heptose 1-phosphate adenosyltransferase: NT05HA_1138.
3) D-glycero-beta-D-manno-Heptose 1,7-bisphosphate => D-glycero-beta-D-manno-Heptose 1-phosphate. D-glycero-beta-D-manno-Heptose 1,7-bisphosphate + H2O <=> D-glycero-beta-D-manno-Heptose 1-phosphate + Orthophosphate (R05647, EC 3.1.3.82). Catalysed by D-glycero-D-manno-heptose 1,7-bisphosphate phosphatase: NT05HA_2131.
4) D-glycero-beta-D-manno-Heptose 1-phosphate => ADP-D-glycero-beta-D-manno-heptose. ATP + D-glycero-beta-D-manno-Heptose 1-phosphate <=> Diphosphate + ADP-D-glycero-beta-D-manno-heptose (R05644, EC 2.7.7.70). Catalysed by D-beta-D-heptose 7-phosphate kinase / D-beta-D-heptose 1-phosphate adenosyltransferase: NT05HA_1138.
5) ADP-D-glycero-beta-D-manno-heptose <=> ADP-L-glycero-beta-D-manno-heptose (R05176, EC 5.1.3.20). Catalysed by ADP-L-glycero-D-manno-heptose 6-epimerase: NT05HA_2004.

CMP-KDO biosynthesis, ribulose-5P => CMP-KDO (module M00063, complete in this genome)
1) D-Ribulose 5-phosphate => D-Arabinose 5-phosphate. D-Arabinose 5-phosphate <=> D-Ribulose 5-phosphate (R01530, EC 5.3.1.13). Catalysed by arabinose-5-phosphate isomerase: NT05HA_0805.
2) D-Arabinose 5-phosphate => 3-Deoxy-D-manno-octulosonate 8-phosphate. 3-Deoxy-D-manno-octulosonate 8-phosphate + Orthophosphate <=> Phosphoenolpyruvate + D-Arabinose 5-phosphate + H2O (R03254, EC 2.5.1.55). Catalysed by 2-dehydro-3-deoxyphosphooctonate aldolase (KDO 8-P synthase): NT05HA_1003.
3) 3-Deoxy-D-manno-octulosonate 8-phosphate => 3-Deoxy-D-manno-octulosonate. 3-Deoxy-D-manno-octulosonate 8-phosphate + H2O <=> 3-Deoxy-D-manno-octulosonate + Orthophosphate (R03350, EC 3.1.3.45). Catalysed by 3-deoxy-D-manno-octulosonate 8-phosphate phosphatase (KDO 8-P phosphatase): NT05HA_0806.
4) 3-Deoxy-D-manno-octulosonate => CMP-3-deoxy-D-manno-octulosonate. CTP + 3-Deoxy-D-manno-octulosonate <=> Diphosphate + CMP-3-deoxy-D-manno-octulosonate (R03351, EC 2.7.7.38). Catalysed by 3-deoxy-manno-octulosonate cytidylyltransferase (CMP-KDO synthetase): NT05HA_0961.

UDP-Gal biosynthesis, Gal => UDP-Gal (module M00554, complete in this genome)
1) alpha-D-Galactose => alpha-D-Galactose 1-phosphate. ATP + alpha-D-Galactose <=> ADP + alpha-D-Galactose 1-phosphate (R01092, EC 2.7.1.6). Catalysed by galactokinase: NT05HA_1258.
2) alpha-D-Galactose 1-phosphate => UDP-alpha-D-galactose. UDP-glucose + alpha-D-Galactose 1-phosphate <=> D-Glucose 1-phosphate + UDP-alpha-D-galactose (R00955, EC 2.7.7.12). Catalysed by UDPglucose--hexose-1-phosphate uridylyltransferase: NT05HA_1259.

UDP-Galf biosynthesis, UDP-Glc => UDP-Galf (module M01004, complete in this genome)
1) UDP-glucose <=> UDP-alpha-D-galactose (R00291, EC 5.1.3.2). Catalysed by UDP-glucose 4-epimerase: NT05HA_0455.
2) UDP-alpha-D-galactose <=> UDP-alpha-D-galactofuranose (R00505, EC 5.4.99.9). Catalysed by UDP-galactopyranose mutase: NT05HA_0636.

GDP-DDmanHep biosynthesis, sedoheptulose-7P => GDP-DDmanHep (module M01028, partly present)
1) Sedoheptulose 7-phosphate <=> D-glycero-alpha-D-manno-Heptose 7-phosphate (R09769, EC 5.3.1.28). Catalysed by D-sedoheptulose 7-phosphate isomerase: NT05HA_0199.
2) D-glycero-alpha-D-manno-Heptose 7-phosphate => D-glycero-alpha-D-manno-Heptose 1,7-bisphosphate. Reaction R09770. No gene is listed for this step.
3) D-glycero-alpha-D-manno-Heptose 1,7-bisphosphate => D-glycero-alpha-D-manno-Heptose 1-phosphate. D-glycero-alpha-D-manno-Heptose 1,7-bisphosphate + H2O <=> D-glycero-alpha-D-manno-Heptose 1-phosphate + Orthophosphate (R09771, EC 3.1.3.83). Catalysed by D-glycero-D-manno-heptose 1,7-bisphosphate phosphatase: NT05HA_2131.
4) D-glycero-alpha-D-manno-Heptose 1-phosphate => GDP-D-glycero-alpha-D-manno-heptose. Reaction R09772. No gene is listed for this step.

UDP-GalNAcA biosynthesis, UDP-GlcNAc => UDP-GalNAcA (module M01036, partly present)
1) UDP-N-acetyl-alpha-D-glucosamine => UDP-N-acetyl-2-amino-2-deoxy-D-glucuronate. UDP-N-acetyl-alpha-D-glucosamine + 2 NAD+ + H2O <=> UDP-N-acetyl-2-amino-2-deoxy-D-glucuronate + 2 NADH + 2 H+ (R00421, EC 1.1.1.136). Catalysed by UDP-N-acetyl-D-glucosamine/UDP-N-acetyl-D-galactosamine dehydrogenase: NT05HA_0256.
2) UDP-N-acetyl-2-amino-2-deoxy-D-glucuronate <=> UDP-N-acetyl-D-galactosaminuronic acid. Reaction R08706. No gene is listed for this step.
3) From the substrate of step 1: UDP-N-acetyl-alpha-D-glucosamine <=> UDP-N-acetyl-D-galactosamine. Reaction R00418. No gene is listed for this step.
4) UDP-N-acetyl-D-galactosamine => UDP-N-acetyl-D-galactosaminuronic acid. UDP-N-acetyl-D-galactosamine + 2 NAD+ + H2O <=> UDP-N-acetyl-D-galactosaminuronic acid + 2 NADH + 2 H+ (R06894, EC 1.1.1.-). Catalysed by UDP-N-acetyl-D-glucosamine/UDP-N-acetyl-D-galactosamine dehydrogenase: NT05HA_0256.

GDP-Man biosynthesis, Fru-6P => GDP-Man (module M01000, partly present)
1) D-Fructose 6-phosphate <=> D-Mannose 6-phosphate. D-Mannose 6-phosphate <=> D-Fructose 6-phosphate (R00772, EC 5.3.1.8). Catalysed by mannose-6-phosphate isomerase: NT05HA_0403.
2) D-Mannose 6-phosphate <=> D-Mannose 1-phosphate (R01818, EC 5.4.2.8). Catalysed by phosphomannomutase: NT05HA_2108.
3) D-Mannose 1-phosphate => GDP-mannose. Reaction R00885. No gene is listed for this step.

Further reactions
- dTDP-glucose => dTDP-4-oxo-6-deoxy-D-glucose. dTDP-glucose <=> dTDP-4-oxo-6-deoxy-D-glucose + H2O (R06513, EC 4.2.1.46). Catalysed by dTDP-glucose 4,6-dehydratase: NT05HA_0642.
- 1,6-Anhydro-N-acetyl-beta-muramate => N-Acetylmuramic acid 6-phosphate. ATP + 1,6-Anhydro-N-acetyl-beta-muramate + H2O <=> ADP + N-Acetylmuramic acid 6-phosphate (R12755, EC 2.7.1.170). Catalysed by anhydro-N-acetylmuramic acid kinase: NT05HA_1896.
- D-Glucose 1-phosphate => UDP-glucose. UTP + D-Glucose 1-phosphate <=> Diphosphate + UDP-glucose (R00289, EC 2.7.7.9). Catalysed by UTP--glucose-1-phosphate uridylyltransferase: NT05HA_1786.
- N-Acetyl-D-glucosamine => N-Acetyl-D-glucosamine 6-phosphate. ATP + N-Acetyl-D-glucosamine <=> ADP + N-Acetyl-D-glucosamine 6-phosphate (R01201, EC 2.7.1.59). Catalysed by N-acetylglucosamine kinase: NT05HA_0627.
- D-Glucose 1-phosphate => ADP-glucose. ATP + D-Glucose 1-phosphate <=> Diphosphate + ADP-glucose (R00948, EC 2.7.7.27). Catalysed by glucose-1-phosphate adenylyltransferase: NT05HA_0752.
- alpha-D-Glucose 6-phosphate <=> D-Fructose 6-phosphate (R13199, EC 5.3.1.9). Catalysed by glucose-6-phosphate isomerase: NT05HA_0682.
- UDP-L-arabinose <=> UDP-L-arabinofuranose (R09009, EC 5.4.99.9). Catalysed by UDP-galactopyranose mutase: NT05HA_0636.
- D-Fructose => D-Fructose 6-phosphate. ATP + D-Fructose <=> ADP + D-Fructose 6-phosphate (R00760, EC 2.7.1.4). Catalysed by fructokinase: NT05HA_0977.

Modules complete in this genome
- CMP-KDO biosynthesis, ribulose-5P => CMP-KDO (M00063)
- ADP-LDmanHep biosynthesis, sedoheptulose-7P => ADP-LDmanHep (M00064)
- UDP-Gal biosynthesis, Gal => UDP-Gal (M00554)
- UDP-GlcNAc biosynthesis, prokaryotes, Fru-6P => UDP-GlcNAc (M00909)
- UDP-MurNAc biosynthesis, Fru-6P => UDP-MurNAc (M00995)
- UDP-Galf biosynthesis, UDP-Glc => UDP-Galf (M01004)
